Path2Models BMID000000141579: genome-scale metabolic model of Pseudomonas entomophila (strain L48)
Generated automatically from KEGG and MetaCyc with the SuBliMinaL Toolbox for the Path2Models project (PMID 24180668). The file also holds 2273 placeholder transport steps without genes, one for each metabolite, which are not listed.

The model has 2347 reactions, 4481 metabolites and 2120 genes. Metabolites by compartment: intracellular 2224, extracellular 2224, biomass 33.
The model assigns no subsystems; reactions are grouped by the KEGG pathway of their KEGG reaction, so a group may be only a fragment of its pathway. Arrows are two-way because the pipeline did not curate directions.

Subsystems (reactions, genes):
- Reactions with no subsystem: 888, 695
- Purine metabolism: 103, 139
- Arginine and proline metabolism: 73, 155
- Pyrimidine metabolism: 70, 81
- Porphyrin and chlorophyll metabolism: 57, 67
- Pyruvate metabolism: 42, 83
- Glycolysis / Gluconeogenesis: 41, 76
- Glycine, serine and threonine metabolism: 37, 79
- Glyoxylate and dicarboxylate metabolism: 37, 104
- Cysteine and methionine metabolism: 37, 53
- Amino sugar and nucleotide sugar metabolism: 36, 55
- Valine, leucine and isoleucine degradation: 36, 50
- Fatty acid degradation: 36, 62
- Tyrosine metabolism: 36, 52
- Fatty acid biosynthesis: 34, 27
- Phenylalanine, tyrosine and tryptophan biosynthesis: 34, 58
- Methane metabolism: 32, 75
- Carbon fixation pathways in prokaryotes: 31, 89
- Pentose phosphate pathway: 30, 41
- Alanine, aspartate and glutamate metabolism: 30, 76
- Butanoate metabolism: 29, 54
- Phenylalanine metabolism: 29, 63
- Folate biosynthesis: 28, 32
- Benzoate degradation: 27, 65
- One carbon pool by folate: 27, 31
- Citrate cycle (TCA cycle): 26, 47
- Aminoacyl-tRNA biosynthesis: 26, 54
- Fatty acid elongation: 25, 31
- Ubiquinone and other terpenoid-quinone biosynthesis: 25, 32
- Starch and sucrose metabolism: 24, 25
- Tryptophan metabolism: 24, 48
- Valine, leucine and isoleucine biosynthesis: 24, 28
- Glycerophospholipid metabolism: 24, 40
- Fructose and mannose metabolism: 23, 34
- Propanoate metabolism: 23, 41
- Pantothenate and CoA biosynthesis: 23, 38
- Histidine metabolism: 23, 49
- Biosynthesis of unsaturated fatty acids: 22, 22
- Nitrogen metabolism: 20, 57
- Carbon fixation in photosynthetic organisms: 19, 30
- Glutathione metabolism: 19, 40
- Lipopolysaccharide biosynthesis: 19, 27
- Nicotinate and nicotinamide metabolism: 19, 32
- Terpenoid backbone biosynthesis: 18, 30
- Vitamin B6 metabolism: 18, 15
- Biotin metabolism: 17, 23
- Lysine biosynthesis: 16, 34
- Sulfur metabolism: 15, 42
- Cyanoamino acid metabolism: 15, 25
- Xylene degradation: 15, 16
- Lysine degradation: 14, 39
- beta-Alanine metabolism: 14, 26
- Peptidoglycan biosynthesis: 14, 20
- Riboflavin metabolism: 14, 21
- Glycerolipid metabolism: 12, 30
- Thiamine metabolism: 12, 13
- Atrazine degradation: 11, 16
- Fluorobenzoate degradation: 11, 6
- Selenocompound metabolism: 11, 17
- Naphthalene degradation: 11, 7
- Styrene degradation: 10, 20
- Chlorocyclohexane and chlorobenzene degradation: 10, 7
- alpha-Linolenic acid metabolism: 10, 16
- Chloroalkane and chloroalkene degradation: 10, 14
- Carotenoid biosynthesis: 10, 2
- Aminobenzoate degradation: 9, 21
- Geraniol degradation: 9, 14
- Streptomycin biosynthesis: 9, 19
- Inositol phosphate metabolism: 8, 9
- Galactose metabolism: 8, 14
- Ascorbate and aldarate metabolism: 8, 15
- Dioxin degradation: 8, 12
- Toluene degradation: 8, 9
- Phenylpropanoid biosynthesis: 8, 5
- D-Glutamine and D-glutamate metabolism: 7, 37
- Phosphonate and phosphinate metabolism: 7, 10
- Taurine and hypotaurine metabolism: 6, 20
- Polycyclic aromatic hydrocarbon degradation: 6, 9
- Limonene and pinene degradation: 6, 14
- Steroid hormone biosynthesis: 6, 1
- Steroid degradation: 6, 2
- Pentose and glucuronate interconversions: 5, 13
- C5-Branched dibasic acid metabolism: 5, 12
- Isoquinoline alkaloid biosynthesis: 5, 9
- Tropane, piperidine and pyridine alkaloid biosynthesis: 5, 10
- Synthesis and degradation of ketone bodies: 4, 12
- Biosynthesis of siderophore group nonribosomal peptides: 4, 7
- Betalain biosynthesis: 4, 2
- Polyketide sugar unit biosynthesis: 4, 12
- Arachidonic acid metabolism: 4, 7
- Lipoic acid metabolism: 4, 2
- Glucosinolate biosynthesis: 3, 4
- Penicillin and cephalosporin biosynthesis: 3, 6
- Caprolactam degradation: 3, 11
- Butirosin and neomycin biosynthesis: 3, 5
- Nitrotoluene degradation: 3, 2
- Retinol metabolism: 3, 5
- Novobiocin biosynthesis: 2, 7
- Bisphenol degradation: 2, 6
- D-Alanine metabolism: 2, 4
- Ethylbenzene degradation: 2, 5
- Indole alkaloid biosynthesis: 1, 2
- Benzoxazinoid biosynthesis: 1, 3
- Biosynthesis of vancomycin group antibiotics: 1, 4
- Tetracycline biosynthesis: 1, 4
- Aflatoxin biosynthesis: 1, 4
- Biosynthesis of type II polyketide products: 1, 1
- Zeatin biosynthesis: 1, 1
- N-Glycan biosynthesis: 1, 1
- Biosynthesis of ansamycins: 1, 1
- Drug metabolism - other enzymes: 1, 1
- Sesquiterpenoid and triterpenoid biosynthesis: 1, 0
- Insect hormone biosynthesis: 1, 0
- Linoleic acid metabolism: 1, 3

Biomass reaction BIOMASS_REACTION: glycine + L-tyrosine zwitterion + L-aspartate(1-) + L-lysinium(1+) + L-threonine zwitterion + L-isoleucine zwitterion + L-leucine zwitterion + L-valine zwitterion + L-argininium(1+) + L-asparagine zwitterion + glutamate(1-) + L-glutamine zwitterion + L-proline + L-histidine zwitterion + L-alanine zwitterion + L-serine + L-cysteine zwitterion + L-methionine zwitterion + L-phenylalanine + L-tryptophan zwitterion + AMP + GMP(3-) + CMP + UMP(2-) + dAMP + dGMP(2-) + dCMP(2-) + dTMP + glycogen + ATP => ADP + phosphate + biomass